Bile acid metabolism in Escherichia coli DEC11D
Subsystem of AGORA2 Escherichia coli DEC11D, a genome-scale metabolic model of Escherichia coli DEC11D, version 2.01. It holds 6 reactions and 2 genes.

reaction | equation | compartment | EC | gene rule | PMID
7-alpha-hydroxysteroid dehydrogenase | Cholate + Nicotinamide adenine dinucleotide <=> 3alpha,12alpha-Dihydroxy-7-oxo-5beta-cholanate + proton + Nicotinamide adenine dinucleotide - reduced | cytosol | - | - | -
7-alpha hydroxysteroid dehydrogenase, NAD+ dependent, cholate specific, periplasmatic | Cholate [periplasm] + Nicotinamide adenine dinucleotide [cytosol] <=> 3alpha,12alpha-Dihydroxy-7-oxo-5beta-cholanate [periplasm] + proton [cytosol] + Nicotinamide adenine dinucleotide - reduced [cytosol] | several | - | - | -
7-alpha hydroxysteroid dehydrogenase, NAD+ dependent, chenodeoxycholate specific, periplasmatic | chenodeoxycholate [periplasm] + Nicotinamide adenine dinucleotide [cytosol] <=> 7-Dehydrochenodeoxycholate [periplasm] + proton [cytosol] + Nicotinamide adenine dinucleotide - reduced [cytosol] | several | - | - | -
Glycodeoxycholate hydrolysis by bile salt hydrolase (EC 3.5.1.24), periplasmatic | Glycodeoxycholic Acid + Water => deoxycholic acid + Glycine + proton | periplasm | - | - | -
rxn03289 | 3alpha,7alpha,12alpha,24-Tetrahydroxy-5beta-cholestanoyl-CoA + Nicotinamide adenine dinucleotide <=> 3alpha,7alpha,12alpha-trihydroxy-24-oxo-5beta-cholestan-26-oyl-CoA(4-) + proton + Nicotinamide adenine dinucleotide - reduced | cytosol | - | BE97_RS10575 or BE97_RS02835 | -
Taurodeoxycholate hydrolysis by bile salt hydrolase (EC 3.5.1.24), periplasmatic | Water + Taurodeoxycholic acid => deoxycholic acid + Taurine | periplasm | - | - | -

Genes: BE97_RS10575, BE97_RS02835